Cardiolipin Biosynthesis CL(16:1(9Z)/18:0/20:3(11Z,14Z,17Z)/14:0) (SMP0209938)

Organism: Homo sapiens
Category: Metabolite Pathway / Metabolic

Description
Cardiolipin (CL) is an important component of the inner mitochondrial membrane where it constitutes about 20% of the total lipid composition. It is essential for the optimal function of numerous enzymes that are involved in mitochondrial energy metabolism (Wikipedia). Cardiolipin biosynthesis occurs mainly in the mitochondria, but there also exists an alternative synthesis route for CDP-diacylglycerol that takes place in the endoplasmic reticulum. This second route may supplement this pathway. All membrane-localized enzymes are coloured dark green in the image. First, dihydroxyacetone phosphate (or glycerone phosphate) from glycolysis is used by the cytosolic enzyme glycerol-3-phosphate dehydrogenase [NAD(+)] to synthesize sn-glycerol 3-phosphate. Second, the mitochondrial outer membrane enzyme glycerol-3-phosphate acyltransferase esterifies an acyl-group to the sn-1 position of sn-glycerol 3-phosphate to form 1-acyl-sn-glycerol 3-phosphate (lysophosphatidic acid or LPA). Third, the enzyme 1-acyl-sn-glycerol-3-phosphate acyltransferase converts LPA into phosphatidic acid (PA or 1,2-diacyl-sn-glycerol 3-phosphate) by esterifying an acyl-group to the sn-2 position of the glycerol backbone. PA is then transferred to the inner mitochondrial membrane to continue cardiolipin synthesis. Fourth, magnesium-dependent phosphatidate cytidylyltransferase catalyzes the conversion of PA into CDP-diacylglycerol. Fifth, CDP-diacylglycerol--glycerol-3-phosphate 3-phosphatidyltransferase synthesizes phosphatidylglycerophosphate (PGP). Sixth, phosphatidylglycerophosphatase and protein-tyrosine phosphatase dephosphorylates PGP to form phosphatidylglycerol (PG). Last, cardiolipin synthase catalyzes the synthesis of cardiolipin by transferring a phosphatidyl group from a second CDP-diacylglycerol to PG. It requires a divalent metal cation cofactor.

References
PMID 16678169, PMID 21173190, PMID 22409430, PMID 18238778, PMID 16460752, PMID 24549054, PMID 7772607, PMID 14702039, PMID 17974005